Glycerophospholipid metabolism in Escherichia coli HS (part 2 of 2)
Subsystem of AGORA2 Escherichia coli HS, a genome-scale metabolic model of Escherichia coli HS, version 2.01. It holds 203 reactions and 75 genes.

104. isotetradecanoyl-glycerol-3-phosphate O-acyltransferase (G3PATI14), EC 2.3.1.15
   Glycerol 3-phosphate + H+ + fa1coa,Iso-C14:0 CoA Isotetradecanoyl-CoA => 1-isotetradecanoyl-sn-glycerol 3-phosphate (12-methyl-tridecanoyl, iso-C14) + CoA  (cytosol)
   Genes: (ECHS_RS21085 or WP_001272796.1) or (ECHS_RS15990 and ECHS_RS05955)

105. isotetradecanoyl-1-acylglycerol-3-phosphate O-acyltransferase (ACOAAGPATI14), EC 2.3.1.51
   1-isotetradecanoyl-sn-glycerol 3-phosphate (12-methyl-tridecanoyl, iso-C14) + fa1coa,Iso-C14:0 CoA Isotetradecanoyl-CoA => CoA + H+ + 1,2-diisotetradecanoyl-sn-glycerol 3-phosphate (12-methyl-tridecanoyl, iso-C14)  (cytosol)
   Genes: WP_000965722.1 or ECHS_RS15770

106. isotetradecanoyl-phosphatidate cytidylyltransferase (DASYNI14), EC 2.7.7.41
   CTP + H+ + 1,2-diisotetradecanoyl-sn-glycerol 3-phosphate (12-methyl-tridecanoyl, iso-C14) => CDP-1,2-diisotetradecanoylglycerol (12-methyl-tridecanoyl, iso-C14) + Diphosphate  (cytosol)
   Genes: ECHS_RS00880 or ECHS_RS07375 or WP_000922446.1

107. isotetradecanoyl-CDPdiacylglycerolsn-glycerol-3-phosphate 3-phosphatidyltransferase (PGSAI14), EC 2.7.8.5
   CDP-1,2-diisotetradecanoylglycerol (12-methyl-tridecanoyl, iso-C14) + Glycerol 3-phosphate => CMP + H+ + Phosphatidylglycerophosphate (12-methyltridecanoyl, iso-C14)  (cytosol)
   Genes: WP_001160187.1 or ECHS_RS07370 or ECHS_RS09950

108. isotetradecanoyl-Phosphatidylglycerophosphate phosphohydrolase (PGPPI14), EC 3.1.3.27
   H2O + Phosphatidylglycerophosphate (12-methyltridecanoyl, iso-C14) => Phosphatidylglycerol (12-methyltridecanoyl, iso-C14) + phosphate  (cytosol)
   Genes: (WP_000154044.1 or ECHS_RS02425) or (ECHS_RS06855 or WP_001256538.1)

109. isotetradecanoyl-CDPdiacylglycerol-serine O-phosphatidyltransferase (PSSAI14), EC 2.7.8.8
   CDP-1,2-diisotetradecanoylglycerol (12-methyl-tridecanoyl, iso-C14) + L-serine => CMP + H+ + Phosphatidylserine (12-methyl-tridecanoyl, iso-C14)  (cytosol)
   Genes: ECHS_RS13545

110. isotetradecanoyl-phosphatidylserine decarboxylase (PSDI14), EC 4.1.1.65
   H+ + Phosphatidylserine (12-methyl-tridecanoyl, iso-C14) => CO2 + Phosphatidylethanolamine (12-methyl-tridecanoyl, iso-C14)  (cytosol)
   Genes: ECHS_RS21685

111. isopentadecanoyl-glycerol-3-phosphate O-acyltransferase (G3PATI15), EC 2.3.1.15
   Glycerol 3-phosphate + H+ + fa3coa,Iso-C15:0 CoA Isopentadecanoyl-CoA => 1-isopentadecanoyl-sn-glycerol 3-phosphate (13-methyl-tetradecanoyl, iso-C15) + CoA  (cytosol)
   Genes: (ECHS_RS21085 or WP_001272796.1) or (ECHS_RS05955 and ECHS_RS15990)

112. isopentadecanoyl-1-acylglycerol-3-phosphate O-acyltransferase (ACOAAGPATI15), EC 2.3.1.51
   1-isopentadecanoyl-sn-glycerol 3-phosphate (13-methyl-tetradecanoyl, iso-C15) + fa3coa,Iso-C15:0 CoA Isopentadecanoyl-CoA => CoA + H+ + 1,2-diisopentadecanoyl-sn-glycerol 3-phosphate (13-methyl-tetradecanoyl, iso-C15)  (cytosol)
   Genes: ECHS_RS15770 or WP_000965722.1

113. isopentadecanoyl-phosphatidate cytidylyltransferase (DASYNI15), EC 2.7.7.41
   CTP + H+ + 1,2-diisopentadecanoyl-sn-glycerol 3-phosphate (13-methyl-tetradecanoyl, iso-C15) => CDP-1,2-diisopentadecanoylglycerol (13-methyl-tetradecanoyl, iso-C15) + Diphosphate  (cytosol)
   Genes: WP_000922446.1 or ECHS_RS07375 or ECHS_RS00880

114. isopentadecanoyl-CDPdiacylglycerolsn-glycerol-3-phosphate 3-phosphatidyltransferase (PGSAI15), EC 2.7.8.5
   CDP-1,2-diisopentadecanoylglycerol (13-methyl-tetradecanoyl, iso-C15) + Glycerol 3-phosphate => CMP + H+ + Phosphatidylglycerophosphate (13-methyltetradecanoyl, iso-C15)  (cytosol)
   Genes: ECHS_RS09950 or ECHS_RS07370 or WP_001160187.1

115. isopentadecanoyl-Phosphatidylglycerophosphate phosphohydrolase (PGPPI15), EC 3.1.3.27
   H2O + Phosphatidylglycerophosphate (13-methyltetradecanoyl, iso-C15) => Phosphatidylglycerol (13-methyltetradecanoyl, iso-C15) + phosphate  (cytosol)
   Genes: (ECHS_RS02425 or WP_000154044.1) or (WP_001256538.1 or ECHS_RS06855)

116. isopentadecanoyl-CDPdiacylglycerol-serine O-phosphatidyltransferase (PSSAI15), EC 2.7.8.8
   CDP-1,2-diisopentadecanoylglycerol (13-methyl-tetradecanoyl, iso-C15) + L-serine => CMP + H+ + Phosphatidylserine (13-methyl-tetradecanoyl, iso-C15)  (cytosol)
   Genes: ECHS_RS13545

117. isopentadecanoyl-phosphatidylserine decarboxylase (PSDI15), EC 4.1.1.65
   H+ + Phosphatidylserine (13-methyl-tetradecanoyl, iso-C15) => CO2 + Phosphatidylethanolamine (13-methyl-tetradecanoyl, iso-C15)  (cytosol)
   Genes: ECHS_RS21685

118. isohexadecanoyl-glycerol-3-phosphate O-acyltransferase (G3PATI16), EC 2.3.1.15
   Glycerol 3-phosphate + H+ + fa6coa,Iso-C16:0 CoA Isohexadecanoyl-CoA => 1-isohexadecanoyl-sn-glycerol 3-phosphate (14-methyl-pentadecanoyl, iso-C16) + CoA  (cytosol)
   Genes: (ECHS_RS21085 or WP_001272796.1) or (ECHS_RS15990 and ECHS_RS05955)

119. isohexadecanoyl-1-acylglycerol-3-phosphate O-acyltransferase (ACOAAGPATI16), EC 2.3.1.51
   1-isohexadecanoyl-sn-glycerol 3-phosphate (14-methyl-pentadecanoyl, iso-C16) + fa6coa,Iso-C16:0 CoA Isohexadecanoyl-CoA => CoA + H+ + 1,2-diisohexadecanoyl-sn-glycerol 3-phosphate (14-methyl-pentadecanoyl, iso-C16)  (cytosol)
   Genes: ECHS_RS15770 or WP_000965722.1

120. isohexadecanoyl-phosphatidate cytidylyltransferase (DASYNI16), EC 2.7.7.41
   CTP + H+ + 1,2-diisohexadecanoyl-sn-glycerol 3-phosphate (14-methyl-pentadecanoyl, iso-C16) => CDP-1,2-diisohexadecanoylglycerol (14-methyl-pentadecanoyl, iso-C16) + Diphosphate  (cytosol)
   Genes: WP_000922446.1 or ECHS_RS07375 or ECHS_RS00880

121. isohexadecanoyl-CDPdiacylglycerolsn-glycerol-3-phosphate 3-phosphatidyltransferase (PGSAI16), EC 2.7.8.5
   CDP-1,2-diisohexadecanoylglycerol (14-methyl-pentadecanoyl, iso-C16) + Glycerol 3-phosphate => CMP + H+ + Phosphatidylglycerophosphate (14-methylpentadecanoyl, iso-C16)  (cytosol)
   Genes: WP_001160187.1 or ECHS_RS07370 or ECHS_RS09950

122. isohexadecanoyl-Phosphatidylglycerophosphate phosphohydrolase (PGPPI16), EC 3.1.3.27
   H2O + Phosphatidylglycerophosphate (14-methylpentadecanoyl, iso-C16) => Phosphatidylglycerol (14-methylpentadecanoyl, iso-C16) + phosphate  (cytosol)
   Genes: (WP_000154044.1 or ECHS_RS02425) or (WP_001256538.1 or ECHS_RS06855)

123. isohexadecanoyl-CDPdiacylglycerol-serine O-phosphatidyltransferase (PSSAI16), EC 2.7.8.8
   CDP-1,2-diisohexadecanoylglycerol (14-methyl-pentadecanoyl, iso-C16) + L-serine => CMP + H+ + Phosphatidylserine (14-methyl-pentadecanoyl, iso-C16)  (cytosol)
   Genes: ECHS_RS13545

124. isohexadecanoyl-phosphatidylserine decarboxylase (PSDI16), EC 4.1.1.65
   H+ + Phosphatidylserine (14-methyl-pentadecanoyl, iso-C16) => CO2 + Phosphatidylethanolamine (14-methyl-pentadecanoyl, iso-C16)  (cytosol)
   Genes: ECHS_RS21685

125. isoheptadecanoyl-glycerol-3-phosphate O-acyltransferase (G3PATI17), EC 2.3.1.15
   Glycerol 3-phosphate + fa11coa, Iso-C17:0 CoA Isoheptadecanoyl-CoA => 1-isoheptadecanoyl-sn-glycerol 3-phosphate (15-methyl-hexadecanoyl, iso-C17) + CoA  (cytosol)
   Genes: (WP_001272796.1 or ECHS_RS21085) or (ECHS_RS05955 and ECHS_RS15990)

126. isoheptadecanoyl-1-acylglycerol-3-phosphate O-acyltransferase (ACOAAGPATI17), EC 2.3.1.51
   1-isoheptadecanoyl-sn-glycerol 3-phosphate (15-methyl-hexadecanoyl, iso-C17) + fa11coa, Iso-C17:0 CoA Isoheptadecanoyl-CoA => CoA + 1,2-diisoheptadecanoyl-sn-glycerol 3-phosphate (15-methyl-hexadecanoyl, iso-C17)  (cytosol)
   Genes: ECHS_RS15770 or WP_000965722.1

127. isoheptadecanoyl-phosphatidate cytidylyltransferase (DASYNI17), EC 2.7.7.41
   CTP + H+ + 1,2-diisoheptadecanoyl-sn-glycerol 3-phosphate (15-methyl-hexadecanoyl, iso-C17) => CDP-1,2-diisoheptadecanoylglycerol (15-methyl-hexadecanoyl, iso-C17) + Diphosphate  (cytosol)
   Genes: WP_000922446.1 or ECHS_RS07375 or ECHS_RS00880

128. isoheptadecanoyl-CDPdiacylglycerolsn-glycerol-3-phosphate 3-phosphatidyltransferase (PGSAI17), EC 2.7.8.5
   CDP-1,2-diisoheptadecanoylglycerol (15-methyl-hexadecanoyl, iso-C17) + Glycerol 3-phosphate => CMP + H+ + Phosphatidylglycerophosphate (15-methyl-hexadecanoyl, iso-C17)  (cytosol)
   Genes: WP_001160187.1 or ECHS_RS07370 or ECHS_RS09950

129. isoheptadecanoyl-Phosphatidylglycerophosphate phosphohydrolase (PGPPI17), EC 3.1.3.27
   H2O + Phosphatidylglycerophosphate (15-methyl-hexadecanoyl, iso-C17) => Phosphatidylglycerol (15-methyl-hexadecanoyl, iso-C17) + phosphate  (cytosol)
   Genes: (WP_000154044.1 or ECHS_RS02425) or (WP_001256538.1 or ECHS_RS06855)

130. isoheptadecanoyl-CDPdiacylglycerol-serine O-phosphatidyltransferase (PSSAI17), EC 2.7.8.8
   CDP-1,2-diisoheptadecanoylglycerol (15-methyl-hexadecanoyl, iso-C17) + L-serine => CMP + H+ + Phosphatidylserine (15-methyl-hexadecanoyl, iso-C17)  (cytosol)
   Genes: ECHS_RS13545

131. isoheptadecanoyl-phosphatidylserine decarboxylase (PSDI17), EC 4.1.1.65
   H+ + Phosphatidylserine (15-methyl-hexadecanoyl, iso-C17) => CO2 + Phosphatidylethanolamine (15-methyl-hexadecanoyl, iso-C17)  (cytosol)
   Genes: ECHS_RS21685

132. Glycerol-3-Phosphate Dehydrogenase (NAD) (G3PD1), EC 1.1.1.94
   Glycerol 3-phosphate + NAD+ <=> Dihydroxyacetone phosphate + H+ + NADH  (cytosol)
   Genes: ECHS_RS18810 or ECHS_RS18810

133. Alkaline Phosphatase (ALKP), EC 3.1.3.1
   Dihydroxyacetone phosphate + H2O => glycerone + phosphate  (cytosol)
   Genes: (ECHS_RS02245 or WP_001180887.1 or WP_001446395.1) or (WP_000114291.1 or WP_000985541.1)

134. Acyl-CoA:glycerone-phosphate O-acyltransferase (GPOAT)
   Acyl coenzyme A + Dihydroxyacetone phosphate <=> 1-acylglycerone 3-phosphate(2-) + CoA + H+  (cytosol)
   Genes: WP_001122789.1 or ECHS_RS20905

135. glycerol-3-phosphate dehydrogenase (NADP) (G3PD2), EC 1.1.1.94
   Glycerol 3-phosphate + NADP+ => Dihydroxyacetone phosphate + H+ + NADPH  (cytosol)
   Genes: ECHS_RS18810 or ECHS_RS18810

136. glycerol-3-phosphate dehydrogenase (ubiquinone-8) (G3PD5), EC 1.1.99.5
   Glycerol 3-phosphate + Ubiquinone-8 => Dihydroxyacetone phosphate + Ubiquinol-8  (cytosol)
   Genes: (WP_000448135.1 or ECHS_RS17840) or ((ECHS_RS11810 or WP_000857257.1) and (WP_001209902.1 or ECHS_RS11815))

137. glycerol-3-phosphate dehydrogenase (menaquinone-8) (G3PD6), EC 1.1.99.5
   Glycerol 3-phosphate + Menaquinone 8 => Dihydroxyacetone phosphate + Menaquinol 8  (cytosol)
   Genes: (ECHS_RS17840 or WP_000448135.1) or ((WP_001209902.1 or ECHS_RS11815) and (ECHS_RS11810 or WP_000857257.1))

138. glycerol-3-phosphate dehydrogenase (demethylmenaquinone-8) (G3PD7), EC 1.1.99.5
   2-Demethylmenaquinone 8 + Glycerol 3-phosphate => 2-Demethylmenaquinol 8 + Dihydroxyacetone phosphate  (cytosol)
   Genes: (WP_000448135.1 or ECHS_RS17840) or ((ECHS_RS11815 or WP_001209902.1) and (ECHS_RS11810 or WP_000857257.1))

139. glycerol 3 phosphate dehydrogenase FAD irreversible (G3PD8i)
   FAD + Glycerol 3-phosphate => Dihydroxyacetone phosphate + FADH2  (cytosol)
   Genes: (ECHS_RS11815 or WP_001209902.1) or (WP_000448135.1 or ECHS_RS17840) or (WP_000857257.1 or ECHS_RS11810)

140. Phosphatidylserine syntase (n-C14:0) (PSSA140), EC 2.7.8.8
   CDP-1,2-ditetradecanoylglycerol + L-serine => CMP + H+ + phosphatidylserine (ditetradecanoyl, n-C14:0)  (cytosol)
   Genes: ECHS_RS13545

141. Phosphatidylserine decarboxylase (n-C14:0) (PSD140), EC 4.1.1.65
   H+ + phosphatidylserine (ditetradecanoyl, n-C14:0) => CO2 + phosphatidylethanolamine (ditetradecanoyl, n-C14:0)  (cytosol)
   Genes: ECHS_RS21685

142. N-Acyl-L-amino-acid amidohydrolase (ALAAH)
   N-Acyl-L-amino acid + H2O <=> R total + H+ + L-2-Amino acid  (cytosol)
   Genes: WP_001277801.1

143. 6-carboxyhexanoate-CoA ligase (CHCOAL), EC 6.2.1.14
   ATP + CoA + Pimelate => AMP + Pimeloyl-CoA + Diphosphate  (cytosol)

144. diacylglycerol kinase (n-C12:0) (DAGK120), EC 2.7.1.107
   1,2-Diacyl-sn-glycerol (didodecanoyl, n-C12:0) + ATP => ADP + H+ + 1,2-didodecanoyl-sn-glycerol 3-phosphate  (cytosol)
   Genes: ECHS_RS21090 or WP_000002907.1

145. diacylglycerol kinase (n-C14:0) (DAGK140), EC 2.7.1.107
   1,2-Diacyl-sn-glycerol (ditetradecanoyl, n-C14:0) + ATP => ADP + H+ + 1,2-ditetradecanoyl-sn-glycerol 3-phosphate  (cytosol)
   Genes: WP_000002907.1 or ECHS_RS21090

146. diacylglycerol kinase (n-C14:1) (DAGK141), EC 2.7.1.107
   1,2-Diacyl-sn-glycerol (ditetradec-7-enoyl, n-C14:1) + ATP => ADP + H+ + 1,2-ditetradec-7-enoyl-sn-glycerol 3-phosphate  (cytosol)
   Genes: ECHS_RS21090 or WP_000002907.1

147. diacylglycerol kinase (n-C16:0) (DAGK160), EC 2.7.1.107
   1,2-Diacyl-sn-glycerol (dihexadecanoyl, n-C16:0) + ATP => ADP + H+ + 1,2-dihexadecanoyl-sn-glycerol 3-phosphate  (cytosol)
   Genes: ECHS_RS21090 or WP_000002907.1

148. diacylglycerol kinase (n-C16:1) (DAGK161), EC 2.7.1.107
   1,2-Diacyl-sn-glycerol (dihexadec-9-enoyl, n-C16:1) + ATP => ADP + H+ + 1,2-dihexadec-9-enoyl-sn-glycerol 3-phosphate  (cytosol)
   Genes: ECHS_RS21090 or WP_000002907.1

149. diacylglycerol kinase (n-C18:0) (DAGK180), EC 2.7.1.107
   1,2-Diacyl-sn-glycerol (dioctadecanoyl, n-C18:0) + ATP => ADP + H+ + 1,2-dioctadecanoyl-sn-glycerol 3-phosphate  (cytosol)
   Genes: WP_000002907.1 or ECHS_RS21090

150. diacylglycerol kinase (n-C18:1) (DAGK181), EC 2.7.1.107
   1,2-Diacyl-sn-glycerol (dioctadec-11-enoyl, n-C18:1) + ATP => ADP + H+ + 1,2-dioctadec-11-enoyl-sn-glycerol 3-phosphate  (cytosol)
   Genes: ECHS_RS21090 or WP_000002907.1

151. Ethanolamine-Phosphate Cytidylyltransferase (EPCTX), EC 2.7.7.14
   (2-Aminoethyl)phosphonate + CTP + H+ => CMP-2-aminoethylphosphonate + Diphosphate  (cytosol)
   Genes: ECHS_RS03390

152. Glycerophosphodiester Phosphodiesterase (Glycerophosphocholine) (GPDDA1), EC 3.1.4.2, 3.1.4.46
   sn-Glycero-3-phosphocholine + H2O => Choline + Glycerol 3-phosphate + H+  (cytosol)
   Genes: (WP_000779105.1 or WP_000073582.1 or ECHS_RS17950) or ECHS_RS11800

153. Choline dehydrogenase (NADP) (CHOLDH)
   Choline + NADP+ <=> betaine aldehyde + H+ + NADPH  (cytosol)
   Genes: WP_001349988.1 or ECHS_RS07715 or ECHS_RS06645 or WP_000855625.1 or ECHS_RS22275 or ECHS_RS01970 or ECHS_RS18690 or WP_001058802.1 or ECHS_RS20205

154. Phosphatidylcholine:Sterol O-Acyltransferase (HMR_0634), EC 2.3.1.43
   cholesterol + Phosphatidylcholine => lysophosphatidylcholine + cholesterol ester  (cytosol)
   Genes: ECHS_RS04060 or WP_000524942.1 or WP_000118797.1

155. Lysolecithin 2,3-acylmutase (LPCHOL23AM)
   2-Acyl-Sn-Glycero-3-Phosphocholine <=> lysophosphatidylcholine  (cytosol)
   Genes: ECHS_RS16600 or WP_000071134.1

156. anteisoheptadecanoyl-Diacylglycerol kinase (IAHDGK), EC 2.7.1.107
   1,2-Dianteisoheptadecanoyl-sn-glycerol + ATP => ADP + H+ + 1,2-dianteisoheptadecanoyl-sn-glycerol 3-phosphate (14-methyl-hexadecanoyl, anteiso-C17)  (cytosol)
   Genes: ECHS_RS21090 or WP_000002907.1

157. anteisopentadecanoyl-Diacylglycerol kinase (IAPDGK), EC 2.7.1.107
   1,2-Dianteisopentadecanoyl-sn-glycerol + ATP => ADP + H+ + 1,2-dianteisopentadecanoyl-sn-glycerol 3-phosphate (12-methyl-tetradecanoyl, anteiso-C15)  (cytosol)
   Genes: WP_000002907.1 or ECHS_RS21090

158. isoheptadecanoyl-Diacylglycerol kinase (IHDGK), EC 2.7.1.107
   1,2-Diisoheptadecanoyl-sn-glycerol + ATP => ADP + H+ + 1,2-diisoheptadecanoyl-sn-glycerol 3-phosphate (15-methyl-hexadecanoyl, iso-C17)  (cytosol)
   Genes: ECHS_RS21090 or WP_000002907.1

159. isohexadecanoyl-Diacylglycerol kinase (IHXDGK), EC 2.7.1.107
   1,2-Diisohexadecanoyl-sn-glycerol + ATP => ADP + H+ + 1,2-diisohexadecanoyl-sn-glycerol 3-phosphate (14-methyl-pentadecanoyl, iso-C16)  (cytosol)
   Genes: WP_000002907.1 or ECHS_RS21090

160. isopentadecanoyl-Diacylglycerol kinase (IPDGK), EC 2.7.1.107
   1,2-Diisopentadecanoyl-sn-glycerol + ATP => ADP + H+ + 1,2-diisopentadecanoyl-sn-glycerol 3-phosphate (13-methyl-tetradecanoyl, iso-C15)  (cytosol)
   Genes: WP_000002907.1 or ECHS_RS21090

161. isotetradecanoyl-Diacylglycerol kinase (ITDGK), EC 2.7.1.107
   1,2-Diisotetradecanoyl-sn-glycerol + ATP => ADP + H+ + 1,2-diisotetradecanoyl-sn-glycerol 3-phosphate (12-methyl-tridecanoyl, iso-C14)  (cytosol)
   Genes: ECHS_RS21090 or WP_000002907.1

162. Lysophospholipase L1 (2-acylglycerophosphoethanolamine, n-C12:0) (LPLIPAL1E120), EC 3.1.1.5
   1-Acyl-sn-glycero-3-phosphoethanolamine (n-C12:0) + H2O => laurate + sn-Glycero-3-phosphoethanolamine + H+  (cytosol)
   Genes: ECHS_RS19935 or WP_000487640.1

163. Glycerophosphodiester phosphodiesterase (Glycerophosphoethanolamine) (GPDDA2), EC 3.1.4.46
   sn-Glycero-3-phosphoethanolamine + H2O => Ethanolamine + Glycerol 3-phosphate + H+  (cytosol)
   Genes: (WP_000779105.1 or WP_000073582.1 or ECHS_RS17950) or ECHS_RS11800

164. Lysophospholipase L1 (2-acylglycerophosphoethanolamine, n-C14:0) (LPLIPAL1E140), EC 3.1.1.5
   1-Acyl-sn-glycero-3-phosphoethanolamine (n-C14:0) + H2O => sn-Glycero-3-phosphoethanolamine + H+ + tetradecanoate (n-C14:0)  (cytosol)
   Genes: ECHS_RS19935 or WP_000487640.1

165. Lysophospholipase L1 (2-acylglycerophosphoethanolamine, n-C14:1) (LPLIPAL1E141), EC 3.1.1.5
   1-Acyl-sn-glycero-3-phosphoethanolamine (n-C14:1) + H2O => sn-Glycero-3-phosphoethanolamine + H+ + tetradecenoate (n-C14:1)  (cytosol)
   Genes: ECHS_RS19935 or WP_000487640.1

166. Lysophospholipase L1 (2-acylglycerophosphoethanolamine, n-C16:0) (LPLIPAL1E160), EC 3.1.1.5
   1-Acyl-sn-glycero-3-phosphoethanolamine (n-C16:0) + H2O => sn-Glycero-3-phosphoethanolamine + H+ + Hexadecanoate (n-C16:0)  (cytosol)
   Genes: WP_000487640.1 or ECHS_RS19935

167. Lysophospholipase L1 (2-acylglycerophosphoethanolamine, n-C16:1) (LPLIPAL1E161), EC 3.1.1.5
   1-Acyl-sn-glycero-3-phosphoethanolamine (n-C16:1) + H2O => sn-Glycero-3-phosphoethanolamine + H+ + Hexadecenoate (n-C16:1)  (cytosol)
   Genes: WP_000487640.1 or ECHS_RS19935

168. Lysophospholipase L1 (2-acylglycerophosphoethanolamine, n-C18:0) (LPLIPAL1E180), EC 3.1.1.5
   1-Acyl-sn-glycero-3-phosphoethanolamine (n-C18:0) + H2O => sn-Glycero-3-phosphoethanolamine + H+ + octadecanoate (n-C18:0)  (cytosol)
   Genes: ECHS_RS19935 or WP_000487640.1

169. Lysophospholipase L1 (2-acylglycerophosphoethanolamine, n-C18:1) (LPLIPAL1E181), EC 3.1.1.5
   1-Acyl-sn-glycero-3-phosphoethanolamine (n-C18:1) + H2O => sn-Glycero-3-phosphoethanolamine + H+ + octadecenoate (n-C18:1)  (cytosol)
   Genes: WP_000487640.1 or ECHS_RS19935

170. Lysophospholipase L1 (2-acylglycerophosphoglycerol, n-C12:0) (LPLIPAL1G120), EC 3.1.1.5
   1-Acyl-sn-glycero-3-phosphoglycerol (n-C12:0) + H2O => laurate + Glycerophosphoglycerol + H+  (cytosol)
   Genes: ECHS_RS19935 or WP_000487640.1

171. Glycerophosphodiester phosphodiesterase (Glycerophosphoglycerol) (GPDDA4), EC 3.1.4.46
   Glycerophosphoglycerol + H2O => Glycerol 3-phosphate + Glycerol + H+  (cytosol)
   Genes: (WP_000073582.1 or WP_000779105.1 or ECHS_RS17950) or ECHS_RS11800

172. Lysophospholipase L1 (2-acylglycerophosphoglycerol, n-C14:0) (LPLIPAL1G140), EC 3.1.1.5
   1-Acyl-sn-glycero-3-phosphoglycerol (n-C14:0) + H2O => Glycerophosphoglycerol + H+ + tetradecanoate (n-C14:0)  (cytosol)
   Genes: WP_000487640.1 or ECHS_RS19935

173. Lysophospholipase L1 (2-acylglycerophosphoglycerol, n-C14:1) (LPLIPAL1G141), EC 3.1.1.5
   1-Acyl-sn-glycero-3-phosphoglycerol (n-C14:1) + H2O => Glycerophosphoglycerol + H+ + tetradecenoate (n-C14:1)  (cytosol)
   Genes: WP_000487640.1 or ECHS_RS19935

174. Lysophospholipase L1 (2-acylglycerophosphoglycerol, n-C16:0) (LPLIPAL1G160), EC 3.1.1.5
   1-Acyl-sn-glycero-3-phosphoglycerol (n-C16:0) + H2O => Glycerophosphoglycerol + H+ + Hexadecanoate (n-C16:0)  (cytosol)
   Genes: WP_000487640.1 or ECHS_RS19935

175. Lysophospholipase L1 (2-acylglycerophosphoglycerol, n-C16:1) (LPLIPAL1G161), EC 3.1.1.5
   1-Acyl-sn-glycero-3-phosphoglycerol (n-C16:1) + H2O => Glycerophosphoglycerol + H+ + Hexadecenoate (n-C16:1)  (cytosol)
   Genes: ECHS_RS19935 or WP_000487640.1

176. Lysophospholipase L1 (2-acylglycerophosphoglycerol, n-C18:0) (LPLIPAL1G180), EC 3.1.1.5
   1-Acyl-sn-glycero-3-phosphoglycerol (n-C18:0) + H2O => Glycerophosphoglycerol + H+ + octadecanoate (n-C18:0)  (cytosol)
   Genes: WP_000487640.1 or ECHS_RS19935

177. Lysophospholipase L1 (2-acylglycerophosphoglycerol, n-C18:1) (LPLIPAL1G181), EC 3.1.1.5
   1-Acyl-sn-glycero-3-phosphoglycerol (n-C18:1) + H2O => Glycerophosphoglycerol + H+ + octadecenoate (n-C18:1)  (cytosol)
   Genes: ECHS_RS19935 or WP_000487640.1

178. Lysophospholipase L2 (2-acylglycerophosphotidate, n-C12:0) (LPLIPAL2A120), EC 3.1.1.5
   2-dodecanoyl-sn-glycerol 3-phosphate + H2O => laurate + Glycerol 3-phosphate + 2 H+  (cytosol)
   Genes: WP_000487640.1 or ECHS_RS19935

179. Lysophospholipase L2 (2-acylglycerophosphotidate, n-C14:0) (LPLIPAL2A140), EC 3.1.1.5
   2-tetradecanoyl-sn-glycerol 3-phosphate + H2O => Glycerol 3-phosphate + 2 H+ + tetradecanoate (n-C14:0)  (cytosol)
   Genes: WP_000487640.1 or ECHS_RS19935

180. Lysophospholipase L2 (2-acylglycerophosphotidate, n-C14:1) (LPLIPAL2A141), EC 3.1.1.5
   2-tetradec-7-enoyl-sn-glycerol 3-phosphate + H2O => Glycerol 3-phosphate + 2 H+ + tetradecenoate (n-C14:1)  (cytosol)
   Genes: ECHS_RS19935 or WP_000487640.1

181. Lysophospholipase L2 (2-acylglycerophosphotidate, n-C16:0) (LPLIPAL2A160), EC 3.1.1.5
   2-hexadecanoyl-sn-glycerol 3-phosphate + H2O => Glycerol 3-phosphate + 2 H+ + Hexadecanoate (n-C16:0)  (cytosol)
   Genes: ECHS_RS19935 or WP_000487640.1

182. Lysophospholipase L2 (2-acylglycerophosphotidate, n-C16:1) (LPLIPAL2A161), EC 3.1.1.5
   2-hexadec-9-enoyl-sn-glycerol 3-phosphate + H2O => Glycerol 3-phosphate + 2 H+ + Hexadecenoate (n-C16:1)  (cytosol)
   Genes: WP_000487640.1 or ECHS_RS19935

183. Lysophospholipase L2 (2-acylglycerophosphotidate, n-C18:0) (LPLIPAL2A180), EC 3.1.1.5
   2-octadecanoyl-sn-glycerol 3-phosphate + H2O => Glycerol 3-phosphate + 2 H+ + octadecanoate (n-C18:0)  (cytosol)
   Genes: WP_000487640.1 or ECHS_RS19935

184. Lysophospholipase L2 (2-acylglycerophosphotidate, n-C18:1) (LPLIPAL2A181), EC 3.1.1.5
   2-octadec-11-enoyl-sn-glycerol 3-phosphate + H2O => Glycerol 3-phosphate + 2 H+ + octadecenoate (n-C18:1)  (cytosol)
   Genes: WP_000487640.1 or ECHS_RS19935

185. Lysophospholipase L2 (2-acylglycerophosphoethanolamine, n-C12:0) (LPLIPAL2E120), EC 3.1.1.5
   2-Acyl-sn-glycero-3-phosphoethanolamine (n-C12:0) + H2O => laurate + sn-Glycero-3-phosphoethanolamine + H+  (cytosol)
   Genes: ECHS_RS19935 or WP_000487640.1

186. Lysophospholipase L2 (2-acylglycerophosphoethanolamine, n-C14:0) (LPLIPAL2E140), EC 3.1.1.5
   2-Acyl-sn-glycero-3-phosphoethanolamine (n-C14:0) + H2O => sn-Glycero-3-phosphoethanolamine + H+ + tetradecanoate (n-C14:0)  (cytosol)
   Genes: ECHS_RS19935 or WP_000487640.1

187. Lysophospholipase L2 (2-acylglycerophosphoethanolamine, n-C14:1) (LPLIPAL2E141), EC 3.1.1.5
   2-Acyl-sn-glycero-3-phosphoethanolamine (n-C14:1) + H2O => sn-Glycero-3-phosphoethanolamine + H+ + tetradecenoate (n-C14:1)  (cytosol)
   Genes: WP_000487640.1 or ECHS_RS19935

188. Lysophospholipase L2 (2-acylglycerophosphoethanolamine, n-C16:0) (LPLIPAL2E160), EC 3.1.1.5
   2-Acyl-sn-glycero-3-phosphoethanolamine (n-C16:0) + H2O => sn-Glycero-3-phosphoethanolamine + H+ + Hexadecanoate (n-C16:0)  (cytosol)
   Genes: ECHS_RS19935 or WP_000487640.1

189. Lysophospholipase L2 (2-acylglycerophosphoethanolamine, n-C16:1) (LPLIPAL2E161), EC 3.1.1.5
   2-Acyl-sn-glycero-3-phosphoethanolamine (n-C16:1) + H2O => sn-Glycero-3-phosphoethanolamine + H+ + Hexadecenoate (n-C16:1)  (cytosol)
   Genes: ECHS_RS19935 or WP_000487640.1

190. Lysophospholipase L2 (2-acylglycerophosphoethanolamine, n-C18:0) (LPLIPAL2E180), EC 3.1.1.5
   2-Acyl-sn-glycero-3-phosphoethanolamine (n-C18:0) + H2O => sn-Glycero-3-phosphoethanolamine + H+ + octadecanoate (n-C18:0)  (cytosol)
   Genes: ECHS_RS19935 or WP_000487640.1

191. Lysophospholipase L2 (2-acylglycerophosphoethanolamine, n-C18:1) (LPLIPAL2E181), EC 3.1.1.5
   2-Acyl-sn-glycero-3-phosphoethanolamine (n-C18:1) + H2O => sn-Glycero-3-phosphoethanolamine + H+ + octadecenoate (n-C18:1)  (cytosol)
   Genes: WP_000487640.1 or ECHS_RS19935

192. Lysophospholipase L2 (2-acylglycerophosphoglycerol, n-C12:0) (LPLIPAL2G120), EC 3.1.1.5
   2-Acyl-sn-glycero-3-phosphoglycerol (n-C12:0) + H2O => laurate + Glycerophosphoglycerol + H+  (cytosol)
   Genes: WP_000487640.1 or ECHS_RS19935

193. Lysophospholipase L2 (2-acylglycerophosphoglycerol, n-C14:0) (LPLIPAL2G140), EC 3.1.1.5
   2-Acyl-sn-glycero-3-phosphoglycerol (n-C14:0) + H2O => Glycerophosphoglycerol + H+ + tetradecanoate (n-C14:0)  (cytosol)
   Genes: WP_000487640.1 or ECHS_RS19935

194. Lysophospholipase L2 (2-acylglycerophosphoglycerol, n-C14:1) (LPLIPAL2G141), EC 3.1.1.5
   2-Acyl-sn-glycero-3-phosphoglycerol (n-C14:1) + H2O => Glycerophosphoglycerol + H+ + tetradecenoate (n-C14:1)  (cytosol)
   Genes: ECHS_RS19935 or WP_000487640.1

195. Lysophospholipase L2 (2-acylglycerophosphoglycerol, n-C16:0) (LPLIPAL2G160), EC 3.1.1.5
   2-Acyl-sn-glycero-3-phosphoglycerol (n-C16:0) + H2O => Glycerophosphoglycerol + H+ + Hexadecanoate (n-C16:0)  (cytosol)
   Genes: ECHS_RS19935 or WP_000487640.1

196. Lysophospholipase L2 (2-acylglycerophosphoglycerol, n-C16:1) (LPLIPAL2G161), EC 3.1.1.5
   2-Acyl-sn-glycero-3-phosphoglycerol (n-C16:1) + H2O => Glycerophosphoglycerol + H+ + Hexadecenoate (n-C16:1)  (cytosol)
   Genes: WP_000487640.1 or ECHS_RS19935

197. Lysophospholipase L2 (2-acylglycerophosphoglycerol, n-C18:0) (LPLIPAL2G180), EC 3.1.1.5
   2-Acyl-sn-glycero-3-phosphoglycerol (n-C18:0) + H2O => Glycerophosphoglycerol + H+ + octadecanoate (n-C18:0)  (cytosol)
   Genes: WP_000487640.1 or ECHS_RS19935

198. Lysophospholipase L2 (2-acylglycerophosphoglycerol, n-C18:1) (LPLIPAL2G181), EC 3.1.1.5
   2-Acyl-sn-glycero-3-phosphoglycerol (n-C18:1) + H2O => Glycerophosphoglycerol + H+ + octadecenoate (n-C18:1)  (cytosol)
   Genes: ECHS_RS19935 or WP_000487640.1

199. Serine-phosphoethanolamine ethanolaminephosphohydrolase (SERPEAPH)
   H2O + Serine phosphoethanolamine <=> O-phosphonatoethanaminium(1-) + H+ + L-serine  (cytosol)
   Genes: ECHS_RS15840

200. Phosphoethanolamine Cytidyltransferase (PETHCT), EC 2.7.7.14
   CTP + O-phosphonatoethanaminium(1-) + H+ => CDP-ethanolamine(1-) + Diphosphate  (cytosol)
   Genes: ECHS_RS03390

201. Alkyl Acylglycerol Phosphoethanolamine Transferase (AGLPET)
   1-alkyl 2-acylglycerol + CDP-ethanolamine(1-) + H+ => 1-alkyl 2-acylglycerol 3-phosphoethanolamine + CMP + H2O  (cytosol)
   Genes: ECHS_RS00450 or WP_000964131.1

202. S-Adenosyl-L-Methionine:Ethanolamine-Phosphate N-Methyltransferase (r0480), EC 2.1.1.103
   S-Adenosyl-L-methionine + O-phosphonatoethanaminium(1-) <=> N-methylethanolaminium phosphate(1-) + S-Adenosyl-L-homocysteine + H+  (cytosol)
   Genes: WP_000139053.1

203. CTP:N-methylethanolamine-phosphate cytidylyltransferase (MEAPCT)
   N-methylethanolaminium phosphate(1-) + CTP + H+ <=> CDP-N-methylethanolamine + Diphosphate  (cytosol)
   Genes: ECHS_RS14230 or WP_000246138.1